GCA_000828055.2 (dienerlab/2026_strain_course): nitrate reduction X (dissimilatory, periplasmic)
Organism: an organism or community that the file does not name
7 reactions and 3 genes.

1. glycerol-3-phosphate dehydrogenase (menaquinone 7), EC 1.1.5.3
   Glycerol-3-phosphate + Menaquinone 7 → Glycerone-phosphate + mql7  (cytosol)
   Genes: CP010523_2_1461 and CP010523_2_1462 and CP010523_2_1463

2. sn-glycerol 3-phosphate:ubiquinone-8 oxidoreductase, EC 1.1.5.3
   Glycerol-3-phosphate + Ubiquinone-8 → Glycerone-phosphate + Ubiquinol-8  (cytosol)
   Genes: CP010523_2_1461 and CP010523_2_1462 and CP010523_2_1463

3. glycerol-3-phosphate dehydrogenase (menaquinone-8), EC 1.1.5.3
   Glycerol-3-phosphate + Menaquinone 8 → Glycerone-phosphate + Menaquinol 8  (cytosol)
   Genes: CP010523_2_1461 and CP010523_2_1462 and CP010523_2_1463

4. anaerobic glycerol-3-phosphate dehydrogenase, EC 1.1.5.3
   Glycerol-3-phosphate + 2-Demethylmenaquinone 8 → Glycerone-phosphate + 2-Demethylmenaquinol 8  (cytosol)
   Genes: CP010523_2_1461 and CP010523_2_1462 and CP010523_2_1463

5. glycerol-3-phosphate dehydrogenase (methylmenaquinone 7), EC 1.1.5.3
   Glycerol-3-phosphate + methylmenaquinone 7 → Glycerone-phosphate + methymenaquinol 7  (cytosol)
   Genes: CP010523_2_1461 and CP010523_2_1462 and CP010523_2_1463

6. sn-glycerol 3-phosphate:ubiquinone oxidoreductase, EC 1.1.5.3
   Glycerol-3-phosphate + Q → Glycerone-phosphate + QH2  (cytosol)
   Genes: CP010523_2_1461 and CP010523_2_1462 and CP010523_2_1463

7. sn-glycerol 3-phosphate:quinone oxidoreductase, EC 1.1.5.3
   Glycerol-3-phosphate + Chinone → Glycerone-phosphate + Quinol  (cytosol)
   Genes: CP010523_2_1461 and CP010523_2_1462 and CP010523_2_1463

Genes: CP010523_2_1461, CP010523_2_1462, CP010523_2_1463